One subsystem of Path2Models BMID000000142154, a genome-scale metabolic model of Chlamydia trachomatis L2b/Canada1: 21 reactions and 8 genes.
The model assigns no subsystems; reactions are grouped by the KEGG pathway of their KEGG reaction, so a group may be only a fragment of its pathway. Arrows are two-way because the pipeline did not curate directions.

1. 5,10-Methylenetetrahydrofolate:glycine hydroxymethyltransferase, EC 2.1.2.1
   (6R)-5,10-methylenetetrahydrofolate + H2O + glycine <-> L-serine + (6S)-5,6,7,8-tetrahydrofolate  (intracellular)
   Genes: L2BCAN1_00451 or MetaCyc_GJU4_458_MONOMER
   KEGG R00945

2. 5,6,7,8-tetrahydrofolate:NAD+ oxidoreductase, EC 1.5.1.3
   H(+) + NADH(2-) + dihydrofolate(2-) <-> (6S)-5,6,7,8-tetrahydrofolate + NAD(+)  (intracellular)
   Genes: L2BCAN1_00643
   KEGG R00936

3. dihydrofolate:NAD+ oxidoreductase, EC 1.5.1.3
   H(+) + NADH(2-) + folate <-> dihydrofolate(2-) + NAD(+)  (intracellular)
   Genes: L2BCAN1_00643
   KEGG R02235

4. 5,6,7,8-tetrahydrofolate:NADP+ oxidoreductase, EC 1.5.1.3
   H(+) + dihydrofolate(2-) + NADPH <-> NADP(+) + (6S)-5,6,7,8-tetrahydrofolate  (intracellular)
   Genes: L2BCAN1_00643 or MetaCyc_GJU4_645_MONOMER
   KEGG R00939

5. dihydrofolate:NADP+ oxidoreductase, EC 1.5.1.3
   H(+) + NADPH + folate <-> dihydrofolate(2-) + NADP(+)  (intracellular)
   Genes: L2BCAN1_00643
   KEGG R02236

6. 5,10-Methylenetetrahydrofolate:dUMP C-methyltransferase, EC 2.1.1.45
   (6R)-5,10-methylenetetrahydrofolate + dUMP <-> dTMP + dihydrofolate(2-)  (intracellular)
   Genes: MetaCyc_GJU4_645_MONOMER
   KEGG R02101

7. 5,10-methylenetetrahydrofolate:NADP+ oxidoreductase, EC 1.5.1.5
   (6R)-5,10-methylenetetrahydrofolate + NADP(+) <-> (6R)-5,10-methenyltetrahydrofolate + NADPH  (intracellular)
   Genes: L2BCAN1_00082 or MetaCyc_GJU4_82_MONOMER
   KEGG R01220

8. 5,10-Methenyltetrahydrofolate 5-hydrolase (decyclizing), EC 3.5.4.9, 6.3.4.3
   H2O + (6R)-5,10-methenyltetrahydrofolate <-> H(+) + 10-formyltetrahydrofolate(2-)  (intracellular)
   Genes: L2BCAN1_00082 or MetaCyc_GJU4_82_MONOMER
   KEGG R01655

9. 10-Formyltetrahydrofolate:L-methionyl-tRNA N-formyltransferase, EC 2.1.2.9
   (6S)-5,6,7,8-tetrahydrofolate + N-formylmethionyl-tRNA(fMet) <-> 10-formyltetrahydrofolate(2-) + Met-tRNA(Met)  (intracellular)
   Genes: L2BCAN1_00557
   KEGG R03940

10. 10-Formyltetrahydrofolate amidohydrolase, EC 3.5.1.10
   H2O + 10-formyltetrahydrofolate(2-) <-> H(+) + formate + (6S)-5,6,7,8-tetrahydrofolate  (intracellular)
   KEGG R00944

11. Formate:tetrahydrofolate ligase (ADP-forming), EC 3.5.4.9, 6.3.4.3
   ATP + formate + (6S)-5,6,7,8-tetrahydrofolate <-> 10-formyltetrahydrofolate(2-) + ADP + phosphate  (intracellular)
   KEGG R00943

12. 5,6,7,8-tetrahydrofolate:NAD+ oxidoreductase, EC 1.5.1.3
   2 H(+) + 2 NADH(2-) + folate <-> (6S)-5,6,7,8-tetrahydrofolate + 2 NAD(+)  (intracellular)
   Genes: L2BCAN1_00643
   KEGG R00937

13. 5,10-methylenetetrahydrofolate:NAD+ oxidoreductase, EC 1.5.1.15, 1.5.1.5
   (6R)-5,10-methylenetetrahydrofolate + NAD(+) <-> NADH(2-) + (6R)-5,10-methenyltetrahydrofolate  (intracellular)
   Genes: L2BCAN1_00082 or MetaCyc_GJU4_82_MONOMER
   KEGG R01218

14. 5-Formyltetrahydrofolate cyclo-ligase (ADP-forming), EC 6.3.3.2
   H(+) + ATP + 5-Formyltetrahydrofolate <-> H(+) + (6R)-5,10-methenyltetrahydrofolate + ADP + phosphate  (intracellular)
   Genes: L2BCAN1_00683
   KEGG R02301

15. 5-methyltetrahydrofolate:NAD+ oxidoreductase, EC 1.5.1.20
   H(+) + NADH(2-) + (6R)-5,10-methylenetetrahydrofolate <-> 5-methyltetrahydrofolate(2-) + NAD(+)  (intracellular)
   KEGG R07168

16. Trimethylsulfonium:tetrahydrofolate N-methyltransferase, EC 2.1.1.19
   H(+) + 5-methyltetrahydrofolate(2-) + dimethyl sulfide <-> trimethylsulfonium + (6S)-5,6,7,8-tetrahydrofolate  (intracellular)
   KEGG R02573

17. 5,6,7,8-tetrahydrofolate:NADP+ oxidoreductase, EC 1.5.1.3
   2 H(+) + 2 NADPH + folate <-> 2 NADP(+) + (6S)-5,6,7,8-tetrahydrofolate  (intracellular)
   Genes: L2BCAN1_00643
   KEGG R00940

18. 5,10-Methylenetetrahydrofolate:D-alanine 2-hydroxymethyltransferase, EC 2.1.2.7
   D-alanine zwitterion + (6R)-5,10-methylenetetrahydrofolate + H2O <-> 2-methylserine zwitterion + (6S)-5,6,7,8-tetrahydrofolate  (intracellular)
   Genes: L2BCAN1_00451
   KEGG R01225

19. S-aminomethyldihydrolipoylprotein:(6S)-tetrahydrofolate aminomethyltransferase (ammonia-forming), EC 2.1.2.10
   NH4(+) + dihydrolipoylprotein + (6R)-5,10-methylenetetrahydrofolate <-> (6S)-5,6,7,8-tetrahydrofolate + S(8)-aminomethyldihydrolipoylprotein  (intracellular)
   Genes: L2BCAN1_00451
   KEGG R04125

20. 5-Methyltetrahydrofolate:L-homocysteine S-methyltransferase, EC 2.1.1.13, 2.1.1.14
   L-methionine zwitterion + (6S)-5,6,7,8-tetrahydrofolate <-> homocysteine zwitterion + 5-methyltetrahydrofolate(2-)  (intracellular)
   KEGG R00946

21. 5-methyltetrahydrofolate:ferredoxin oxidoreductase, EC 1.5.7.1
   2 H(+) + 2 reduced ferredoxin + (6R)-5,10-methylenetetrahydrofolate <-> 2 oxidized ferredoxin + 5-methyltetrahydrofolate(2-)  (intracellular)
   KEGG R01217

Genes: L2BCAN1_00451, MetaCyc_GJU4_458_MONOMER, L2BCAN1_00643, MetaCyc_GJU4_645_MONOMER, L2BCAN1_00082, MetaCyc_GJU4_82_MONOMER, L2BCAN1_00683, L2BCAN1_00557

Subsystem: One carbon pool by folate